Cysteine and methionine metabolism - Wolbachia endosymbiont of Frankliniella intonsa
KEGG pathway wend00270
Organism: Wolbachia endosymbiont of Frankliniella intonsa (Prokaryotes > Bacteria > Alphaproteobacteria > Wolbachia)
Projected from a reference pathway through KEGG orthologs, so not all of it need apply to this organism.
Class: Metabolism > Amino acid metabolism

Cysteine and methionine are sulfur-containing amino acids. Cysteine is synthesized from serine through different pathways in different organism groups. In bacteria and plants, cysteine is converted from serine (via acetylserine) by transfer of hydrogen sulfide. In animals, methionine-derived homocysteine is used as sulfur source and its condensation product with serine (cystathionine) is converted to cysteine. Cysteine is metabolized to pyruvate in multiple routes. Methionine is an essential amino acid, which animals cannot synthesize. In bacteria and plants, methionine is synthesized from aspartate. S-Adenosylmethionine (SAM), synthesized from methionine and ATP, is a methyl group donor in many important transfer reactions including DNA methylation for regulation of gene expression. SAM may also be used to regenerate methionine in the methionine salvage pathway.

## Reactions
L-Methionine => S-Adenosyl-L-methionine. Orthophosphate + Diphosphate + S-Adenosyl-L-methionine <=> ATP + L-Methionine + H2O (R00177, EC 2.5.1.6). Catalysed by S-adenosylmethionine synthetase: metK (M3L71_06655).
L-Aspartate => 4-Phospho-L-aspartate. ATP + L-Aspartate <=> ADP + 4-Phospho-L-aspartate (R00480, EC 2.7.2.4). Catalysed by aspartate kinase: M3L71_07125.
4-Phospho-L-aspartate => L-Aspartate 4-semialdehyde. L-Aspartate 4-semialdehyde + Orthophosphate + NADP+ <=> 4-Phospho-L-aspartate + NADPH + H+ (R02291, EC 1.2.1.11). Catalysed by aspartate-semialdehyde dehydrogenase: M3L71_00385.
L-Cystathionine => L-Homocysteine. L-Cystathionine + H2O <=> L-Homocysteine + Ammonia + Pyruvate (R01286, EC 4.4.1.13). Catalysed by cysteine-S-conjugate beta-lyase: metC (M3L71_05470).
(S)-2-Aminobutanoate => gamma-L-Glutamyl-L-2-aminobutyrate. ATP + L-Glutamate + (S)-2-Aminobutanoate <=> ADP + Orthophosphate + gamma-L-Glutamyl-L-2-aminobutyrate (R10993, EC 6.3.2.2). Catalysed by glutamate---cysteine ligase: gshA (M3L71_01325).
gamma-L-Glutamyl-L-2-aminobutyrate => Ophthalmate. ATP + gamma-L-Glutamyl-L-2-aminobutyrate + Glycine <=> ADP + Orthophosphate + Ophthalmate (R10994, EC 6.3.2.3). Catalysed by glutathione synthase: gshB (M3L71_07110).
L-Cysteine <=> Pyruvate. L-Cysteine + H2O <=> Hydrogen sulfide + Pyruvate + Ammonia (R00782, EC 4.4.1.13). Catalysed by cysteine-S-conjugate beta-lyase: metC.
3-Sulfino-L-alanine => 3-Sulfinylpyruvate. 3-Sulfino-L-alanine + 2-Oxoglutarate <=> 3-Sulfinylpyruvate + L-Glutamate (R02619, EC 2.6.1.1). Catalysed by aspartate aminotransferase: M3L71_00475.
L-Cysteine <=> Mercaptopyruvate. L-Cysteine + 2-Oxoglutarate <=> Mercaptopyruvate + Glutamate (R00896, EC 2.6.1.1). Catalysed by aspartate aminotransferase: M3L71_00475.
L-Cysteate <=> 3-Sulfopyruvate. L-Cysteate + 2-Oxoglutarate <=> 3-Sulfopyruvate + L-Glutamate (R02433, EC 2.6.1.1). Catalysed by aspartate aminotransferase: M3L71_00475.
L-Cystine => Thiocysteine. L-Cystine + H2O <=> Pyruvate + Ammonia + Thiocysteine (R02408, EC 4.4.1.13). Catalysed by cysteine-S-conjugate beta-lyase: metC.
(2R)-3-Sulfolactate <=> 3-Sulfopyruvate. (2R)-3-Sulfolactate + NAD+ <=> 3-Sulfopyruvate + NADH + H+ (R07136, EC 1.1.1.37). Catalysed by malate dehydrogenase: mdh (M3L71_07280).

## Compounds on the reference map, across all species
S-Adenosyl-L-methionine; S-Adenosyl-L-homocysteine; Pyruvate; L-Alanine; L-Aspartate; Glutathione; Sulfate; L-Serine; L-Methionine; Sulfite; L-Cysteine; 2-Oxobutanoate; L-Homocysteine; 5'-Methylthioadenosine; 3-Phospho-D-glycerate; L-Homoserine; Hydrogen sulfide; Methanethiol; L-Aspartate 4-semialdehyde; L-Cystine; L-Cysteate; 3-Sulfino-L-alanine; D-Cysteine; Mercaptopyruvate; O-Acetyl-L-serine; O-Phospho-L-serine; O-Acetyl-L-homoserine; O-Phospho-L-homoserine; O-Succinyl-L-homoserine; S-Adenosylmethioninamine; 4-Methylthio-2-oxobutanoic acid; 1-Aminocyclopropane-1-carboxylate; L-Homocystine; Thiocysteine; Dehydroalanine; L-Cystathionine; (S)-2-Aminobutanoate; L-Methionine S-oxide; 4-Phospho-L-aspartate; 5-Methylthio-D-ribose; N-Formylmethionine; 3-Phosphonooxypyruvate; S-Inosyl-L-homocysteine; S-Ribosyl-L-homocysteine; S-Methyl-5-thio-D-ribose 1-phosphate; S-Methyl-5-thio-D-ribulose 1-phosphate; Nicotianamine; Aminoacyl-L-methionine; S-Glutathionyl-L-cysteine; 3-Sulfinylpyruvate; 3-Sulfopyruvate; 3-Mercaptolactate; S-Sulfo-L-cysteine; Ethylene; 3-(Methylthio)propanoate; Sulfur dioxide; 1-Deoxy-D-xylulose 5-phosphate; HSO3-; (S)-3-Sulfolactate; (2R)-3-Sulfolactate; 1,2-Dihydroxy-5-(methylthio)pent-1-en-3-one; 2,3-Diketo-5-methylthiopentyl-1-phosphate; 2-Hydroxy-3-keto-5-methylthiopentenyl-1-phosphate; N-Acyl-L-homoserine lactone; 5'-S-Methyl-5'-thioinosine; gamma-L-Glutamyl-L-2-aminobutyrate; Ophthalmate; S-Methyl-1-thio-D-xylulose 5-phosphate

## Related pathways
Glycolysis / Gluconeogenesis; Alanine, aspartate and glutamate metabolism; Glycine, serine and threonine metabolism; Glutathione metabolism; Pyruvate metabolism; Propanoate metabolism; Pantothenate and CoA biosynthesis; Terpenoid backbone biosynthesis
